One subsystem of AGORA2 Acinetobacter baumannii NIPH 1734, a genome-scale metabolic model of Acinetobacter baumannii NIPH 1734, version 2.01: 160 reactions and 107 genes.

1. Demand for ATP, Cytosolic
   ATP + H2O → ADP + H+ + phosphate  (cytosol)

2. DNA replication
   → DNA replication  (cytosol)
   Genes: F976_RS18775 and F976_RS21540 and F976_RS04370 and F976_RS15295 and unknown gene and F976_RS04385 and unknown gene and F976_RS18900 and F976_RS04380 and F976_RS09040 and F976_RS20705 and F976_RS05120 and F976_RS19965 and F976_RS14780 and (F976_RS04810 or F976_RS11800) and F976_RS18965 and unknown gene and (F976_RS18375 or F976_RS04460 or F976_RS05475) and F976_RS18895 and F976_RS18955 and F976_RS20360 and unknown genes

3. Protein biosynthesis
   → Protein biosynthesis  (cytosol)
   Genes: F976_RS18650 and F976_RS06620 and F976_RS07430 and F976_RS06295 and unknown gene and F976_RS19705 and F976_RS06555 and F976_RS06600 and F976_RS19675 and F976_RS06505 and F976_RS08250 and F976_RS06510 and F976_RS21115 and F976_RS06500 and F976_RS21795 and F976_RS11165 and F976_RS16995 and F976_RS06490 and F976_RS05865 and F976_RS21120 and F976_RS22400 and F976_RS08500 and F976_RS06605 and F976_RS20315 and F976_RS06580 and F976_RS06540 and F976_RS10795 and F976_RS16665 and F976_RS06095 and F976_RS08505 and F976_RS08520 and F976_RS20040 and F976_RS19065 and F976_RS08240 and F976_RS20310 and F976_RS19680 and F976_RS10405 and (F976_RS20600 or F976_RS09860) and F976_RS06610 and F976_RS07435 and F976_RS06595 and F976_RS07705 and F976_RS06515 and F976_RS11175 and F976_RS04325 and F976_RS19730 and F976_RS06530 and F976_RS06300 and F976_RS08245 and F976_RS06560 and F976_RS06550 and F976_RS06575 and F976_RS14585 and F976_RS04660 and F976_RS06525 and F976_RS06495 and F976_RS18645 and F976_RS19640 and F976_RS06080 and F976_RS06585 and F976_RS18875 and F976_RS11170 and F976_RS06485 and F976_RS06545 and F976_RS08645 and F976_RS06535 and F976_RS19700 and F976_RS17870 and F976_RS20745 and F976_RS04390 and F976_RS06520 and F976_RS19955 and F976_RS21110 and F976_RS06565 and F976_RS08440 and unknown gene and F976_RS06570

4. RNA transcription
   → RNA transcription  (cytosol)
   Genes: unknown gene and F976_RS08570 and unknown gene and F976_RS04395 and F976_RS06090 and F976_RS10315 and F976_RS07550 and unknown gene and F976_RS09390 and F976_RS21105 and F976_RS20860 and F976_RS21100 and F976_RS06615

Boundary reactions, cytosol, leaves the system: 4-Hydroxy-benzyl alcohol; 5-deoxyribose; 5-Methylthio-D-ribose; S-Adenosyl-4-methylthio-2-oxobutanoate; Sodium; Biotin; 5-Deoxyadenosine; [ThiS protein].

Boundary reactions, extracellular space, both ways: 2-Hydroxyphenylacetate; 4-Aminobutanoate; 4-hydroxyphenylacetate; 7-Aminoclonazepam; Malonate; L-cysteate(1-); Acetate; Acetoacetate; Acetaldehyde; N-acetyl-D-glucosamine; Adenine; Adenosylcobalamin; 2-Oxoglutarate; D-alanine; L-alanine; L-alanyl-L-aspartate; L-alanyl-L-glutamine; L-alanyl-L-glutamate; L-alanylglycine; L-alanyl-L-histidine; L-alanyl-L-leucine; L-alanyl-L-threonine; Allantoin; 7-Amino Nitrozepam; Arbutin; L-arginine; L-aspartate; (R)-3-hydroxybutyrate; Butyrate; butanesulfonate; calcium(2+); Cob(I)alamin; Cob(II)alamin; Cadmium; L-cysteinylglycine; Chloramphenicol; Choline; Citrate; Chloride; Carbon dioxide; Co2+; cytosine; Cu2+; Cyanate; Clonazepam; ethanesulfonate; Ethanol; Fe2+; Fe3+; Ferrichrome; D-Fructose; Fumarate; D-Galactarate; D-Galactonate; galactitol; D-Glucosamine; glycolaldehyde; D-glucose; D-glucarate(2-); L-glutamate; Glycine; Glycyl-L-asparagine; Glycyl-L-aspartate; glycine betaine; Gly-Cys; Glycyl-L-glutamine; Glycyl-L-glutamate; Glycylleucine; Glycyl-L-methionine; Glycylphenylalanine; Glycylproline; Glycyl-L-tyrosine; proton; Water; Hexadecanoate (n-C16:0); hexanesulfonate; Hg2+; L-histidine; Hypoxanthine; L-isoleucine; Isethionic acid; potassium; D-lactate; L-lactate; L-leucine; L-lysine; L-malate; Maltose; D-Mannose; methanol; D-Methionine; L-methionine; L-methionyl-L-alanine; L-methionine-R-sulfoxide; L-Methionine Sulfoxide; magnesium; Mn2+; D-Mannitol; 3-(n-Morpholino)Propanesulfonic Acid; Menaquinone 7; Menaquinone 8; methanesulfonate; Sodium; Nicotinate; Nitrosochloramphenicol; Ammonium; NMN; Nitrite; Nitrate; Nitrazepam, Benzalin, Neozepam; O2; octadecanoate (n-C18:0); Ornithine; oxalate(2-); phenylacetate; Lead; L-phenylalanine; Protoheme; keto-phenylpyruvate; hydrogenphosphate; Pimelate; (R)-Pantothenate; Diphosphate; L-proline; Riboflavin; Salicin; D-glucitol; D-serine; L-serine; sulfate; Spermidine; Succinate; Sucrose; sulfoacetate; Taurine; Thiamin; Trehalose; L-tryptophan; thiosulfate(2-); tetradecanoate (n-C14:0); L-tyrosine; uracil; L-valine; Xanthine; Zinc.

Boundary reactions, cytosol, both ways: Produced biomass; Sulfur; Thiocarboxy-[ThiS protein].

Subsystem: Exchange/demand reaction